Staphylococcus_aureus_subsp._aureus_USA300_SEED_model (yw595/SEED): Macromolecule biosynthesis
Organism: Staphylococcus aureus subsp. aureus USA300
3 reactions and 114 genes.

1. Protein biosynthesis (rxn13782)
   => Protein biosynthesis  (cytosol)
   Genes: (peg.1937 and peg.1938 and peg.1939 and peg.376 and peg.461 and peg.540 and peg.2281 and peg.2282 and peg.835 and peg.836 and peg.572 and peg.1720 and peg.839 and peg.1132 and peg.1198 and peg.561 and peg.152 and peg.1015 and peg.367 and peg.294 and peg.2604 and peg.1417 and peg.1419 and peg.1420 and peg.1421 and peg.302 and peg.2080 and peg.224 and peg.659 and peg.2521 and peg.2433 and peg.2222 and peg.11 and peg.274 and peg.400 and peg.401 and peg.389 and peg.539 and peg.455 and peg.456 and peg.690 and peg.1411 and peg.1412 and peg.669 and peg.162 and peg.1007 and peg.230 and peg.474 and peg.781 and peg.471 and peg.445 and peg.447 and peg.680 and peg.682) or (peg.1937 and peg.1938 and peg.1939 and peg.376 and peg.461 and peg.540 and peg.2281 and peg.2282 and peg.835 and peg.836 and peg.572 and peg.1720 and peg.839 and peg.1132 and peg.1198 and peg.561 and peg.152 and peg.1015 and peg.367 and peg.294 and peg.2604 and peg.1417 and peg.1419 and peg.1420 and peg.1421 and peg.302 and peg.2080 and peg.224 and peg.659 and peg.1600 and peg.1601 and peg.1602 and peg.1603 and peg.1604 and peg.1605 and peg.1606 and peg.1607 and peg.1608 and peg.1609 and peg.1610 and peg.1611 and peg.1612 and peg.1613 and peg.1614 and peg.1615 and peg.1616 and peg.1778 and peg.1779 and peg.1780 and peg.1781 and peg.2433 and peg.2222 and peg.11 and peg.274 and peg.400 and peg.401 and peg.389 and peg.539 and peg.455 and peg.456 and peg.690 and peg.1411 and peg.1412 and peg.669 and peg.162 and peg.1007 and peg.230 and peg.474 and peg.781 and peg.471 and peg.445 and peg.447 and peg.680 and peg.682) or (peg.1937 and peg.1938 and peg.1939 and peg.376 and peg.461 and peg.540 and peg.2281 and peg.2282 and peg.835 and peg.836 and peg.572 and peg.1720 and peg.839 and peg.1132 and peg.1198 and peg.561 and peg.152 and peg.1015 and peg.367 and peg.294 and peg.2604 and peg.1417 and peg.1419 and peg.1420 and peg.1421 and peg.302 and peg.2080 and peg.224 and peg.659 and peg.2521 and peg.2433 and peg.2222 and peg.129 and peg.274 and peg.400 and peg.401 and peg.389 and peg.539 and peg.455 and peg.456 and peg.690 and peg.1411 and peg.1412 and peg.669 and peg.162 and peg.1007 and peg.230 and peg.474 and peg.781 and peg.471 and peg.445 and peg.447 and peg.680 and peg.682) or (peg.1937 and peg.1938 and peg.1939 and peg.376 and peg.461 and peg.540 and peg.2281 and peg.2282 and peg.835 and peg.836 and peg.572 and peg.1720 and peg.839 and peg.1132 and peg.1198 and peg.561 and peg.152 and peg.1015 and peg.367 and peg.294 and peg.2604 and peg.1417 and peg.1419 and peg.1420 and peg.1421 and peg.302 and peg.2080 and peg.224 and peg.659 and peg.1600 and peg.1601 and peg.1602 and peg.1603 and peg.1604 and peg.1605 and peg.1606 and peg.1607 and peg.1608 and peg.1609 and peg.1610 and peg.1611 and peg.1612 and peg.1613 and peg.1614 and peg.1615 and peg.1616 and peg.1778 and peg.1779 and peg.1780 and peg.1781 and peg.2433 and peg.2222 and peg.129 and peg.274 and peg.400 and peg.401 and peg.389 and peg.539 and peg.455 and peg.456 and peg.690 and peg.1411 and peg.1412 and peg.669 and peg.162 and peg.1007 and peg.230 and peg.474 and peg.781 and peg.471 and peg.445 and peg.447 and peg.680 and peg.682)

2. DNA replication (rxn13783)
   => DNA replication  (cytosol)
   Genes: (peg.220 and peg.660 and peg.1160 and peg.1161 and peg.216 and peg.217 and peg.290 and peg.231 and peg.163 and peg.2108 and peg.2109 and peg.483 and peg.1942 and peg.1943 and peg.1736 and peg.268 and peg.262 and peg.221 and peg.2532 and peg.840 and peg.467 and peg.30) or (peg.220 and peg.994 and peg.1160 and peg.1161 and peg.216 and peg.217 and peg.290 and peg.231 and peg.163 and peg.2108 and peg.2109 and peg.483 and peg.1942 and peg.1943 and peg.1736 and peg.268 and peg.262 and peg.221 and peg.2532 and peg.840 and peg.467 and peg.30) or (peg.220 and peg.660 and peg.1160 and peg.1161 and peg.216 and peg.217 and peg.290 and peg.231 and peg.163 and peg.2108 and peg.2109 and peg.483 and peg.1942 and peg.1943 and peg.1736 and peg.268 and peg.262 and peg.221 and peg.2532 and peg.840 and peg.467 and peg.2221) or (peg.220 and peg.994 and peg.1160 and peg.1161 and peg.216 and peg.217 and peg.290 and peg.231 and peg.163 and peg.2108 and peg.2109 and peg.483 and peg.1942 and peg.1943 and peg.1736 and peg.268 and peg.262 and peg.221 and peg.2532 and peg.840 and peg.467 and peg.2221) or (peg.220 and peg.660 and peg.1160 and peg.1161 and peg.216 and peg.217 and peg.290 and peg.231 and peg.163 and peg.2108 and peg.2109 and peg.483 and peg.1942 and peg.1943 and peg.1736 and peg.268 and peg.262 and peg.221 and peg.2532 and peg.840 and peg.467 and peg.426) or (peg.220 and peg.994 and peg.1160 and peg.1161 and peg.216 and peg.217 and peg.290 and peg.231 and peg.163 and peg.2108 and peg.2109 and peg.483 and peg.1942 and peg.1943 and peg.1736 and peg.268 and peg.262 and peg.221 and peg.2532 and peg.840 and peg.467 and peg.426)

3. RNA transcription (rxn13784)
   => RNA transcription  (cytosol)
   Genes: peg.2531 and peg.458 and peg.459 and peg.392 and peg.473 and peg.233 and peg.234 and peg.466 and peg.662 and peg.1723 and peg.2603 and peg.1418 and peg.1594